Xylan Metabolism in an organism or community that the file does not name
Subsystem of Caulo (uditakankananonononono/mega27-02-virtual-cell), a genome-scale metabolic model of an organism or community that the file does not name. It holds 5 reactions and 4 genes.
The model file names no subsystems; reactions are grouped by the subsystem or pathway that their identifiers have in BiGG, VMH, KEGG or MetaCyc, so a group may be only a fragment of its pathway.

- H2O + Xylan (4 backbone units, 1 glcur side chain) <=> D-Glucuronate + Xylotetraose in the cytosol. Alpha-glucuronidase, de-branching xylan, encoded by CCNA_02902.
- 3 H2O + Xylotetraose <=> 4 D-Xylose in the cytosol. Exo-xylosidase, encoded by CCNA_01019 or CCNA_03149.
- 2 H2O + Xylotriose <=> 3 D-Xylose in the cytosol. Exo-xylosidase, encoded by CCNA_01019 or CCNA_03149.
- H2O + Xylobiose <=> 2 D-Xylose in the cytosol. Exo-xylosidase, encoded by CCNA_01019 or CCNA_03149.
- H2O + Xylan (8 backbone units, 2 glcur side chain) => 2 Xylan (4 backbone units, 1 glcur side chain) in the extracellular space. Xylanase (endo-acting) (extracellular), encoded by CCNA_03137.